Valine, leucine and isoleucine biosynthesis in Bacillus amyloliquefaciens subsp. plantarum CAU B946
Subsystem of Path2Models BMID000000140724, a genome-scale metabolic model of Bacillus amyloliquefaciens subsp. plantarum CAU B946. It holds 24 reactions and 13 genes.
The model assigns no subsystems; reactions are grouped by the KEGG pathway of their KEGG reaction, so a group may be only a fragment of its pathway. Arrows are two-way because the pipeline did not curate directions.

1. R03898, EC 4.2.1.35
   H2O + citraconate(2-) ⇌ D-erythro-3-methylmalate(2-)  (intracellular)
   Genes: BACAU_2548 or BACAU_2549

2. (2R,3S)-3-methylmalate:NAD+ oxidoreductase, EC 1.1.1.85, 1.1.1.n5
   NADH(2-) + CO(2) + 2-oxobutanoate ⇌ D-erythro-3-methylmalate(2-) + NAD(+)  (intracellular)
   Genes: BACAU_2550

3. L-leucine:NAD+ oxidoreductase (deaminating), EC 1.4.1.9
   H(+) + NADH(2-) + NH4(+) + 4-methyl-2-oxopentanoate ⇌ L-leucine zwitterion + H2O + NAD(+)  (intracellular)
   Genes: BACAU_2249 or BACAU_0218 or BACAU_3596

4. L-Leucine:2-oxoglutarate aminotransferase, EC 2.6.1.42, 2.6.1.6, 2.6.1.67
   4-methyl-2-oxopentanoate + L-glutamate ⇌ L-leucine zwitterion + 2-oxoglutarate  (intracellular)
   Genes: BACAU_0218 or BACAU_3596 or BACAU_2249

5. L-Valine:2-oxoglutarate aminotransferase, EC 2.6.1.42, 2.6.1.6
   3-methyl-2-oxobutanoate + L-glutamate ⇌ L-valine zwitterion + 2-oxoglutarate  (intracellular)
   Genes: BACAU_0218 or BACAU_3596 or BACAU_2249

6. L-Isoleucine:2-oxoglutarate aminotransferase, EC 2.6.1.42, 2.6.1.67
   2-oxoglutarate + L-isoleucine zwitterion ⇌ (S)-3-methyl-2-oxovalerate + L-glutamate  (intracellular)
   Genes: BACAU_0218 or BACAU_3596 or BACAU_2249

7. (R)-2,3-Dihydroxy-3-methylpentanoate hydro-lyase, EC 4.2.1.9
   H2O + (S)-3-methyl-2-oxovalerate ⇌ (2R,3R)-2,3-dihydroxy-3-methylpentanoate  (intracellular)
   Genes: BACAU_2007

8. (R)-2,3-Dihydroxy-3-methylpentanoate:NADP+ oxidoreductase (isomerizing), EC 1.1.1.86
   H(+) + (R)-3-hydroxy-3-methyl-2-oxopentanoate + NADPH ⇌ (2R,3R)-2,3-dihydroxy-3-methylpentanoate + NADP(+)  (intracellular)
   Genes: BACAU_2552

9. (R)-2,3-Dihydroxy-3-methylbutanoate:NADP+ oxidoreductase (isomerizing), EC 1.1.1.86
   H(+) + 3-hydroxy-3-methyl-2-oxobutanoate + NADPH ⇌ NADP(+) + 2,3-dihydroxy-3-methylbutanoate  (intracellular)
   Genes: BACAU_2552

10. 2,3-Dihydroxy-3-methylbutanoate hydro-lyase, EC 4.2.1.9
   2,3-dihydroxy-3-methylbutanoate ⇌ H2O + 3-methyl-2-oxobutanoate  (intracellular)
   Genes: BACAU_2007

11. acetyl-CoA:3-methyl-2-oxobutanoate C-acetyltransferase (thioester-hydrolysing, carboxymethyl-forming), EC 2.3.3.13, 4.1.3.12
   H2O + acetyl-CoA(4-) + 3-methyl-2-oxobutanoate ⇌ H(+) + CoA + (2S)-2-isopropylmalate(2-)  (intracellular)
   Genes: BACAU_2551

12. 2-Isopropylmalate hydro-lyase, EC 4.2.1.33
   (2S)-2-isopropylmalate(2-) ⇌ 2-isopropylmaleate(2-) + H2O  (intracellular)
   Genes: BACAU_2548 or BACAU_2549

13. 3-Isopropylmalate hydro-lyase, EC 4.2.1.33
   (2R,3S)-3-isopropylmalate(2-) ⇌ 2-isopropylmaleate(2-) + H2O  (intracellular)
   Genes: BACAU_2548 or BACAU_2549

14. L-Valine:NAD+ oxidoreductase(deaminating), EC 1.4.1.23, 1.4.1.9
   H(+) + NADH(2-) + NH4(+) + 3-methyl-2-oxobutanoate ⇌ L-valine zwitterion + H2O + NAD(+)  (intracellular)
   Genes: BACAU_2249 or BACAU_0218 or BACAU_3596

15. 3-Isopropylmalate:NAD+ oxidoreductase, EC 1.1.1.85
   H(+) + NADH(2-) + (2S)-2-isopropyl-3-oxosuccinate(2-) ⇌ NAD(+) + (2R,3S)-3-isopropylmalate(2-)  (intracellular)
   Genes: BACAU_2550

16. L-Isoleucine:NAD+ oxidoreductase(deaminating), EC 1.4.1.9
   H2O + L-isoleucine zwitterion + NAD(+) ⇌ H(+) + NADH(2-) + NH4(+) + (S)-3-methyl-2-oxovalerate  (intracellular)
   Genes: BACAU_2249 or BACAU_0218 or BACAU_3596

17. L-threonine ammonia-lyase (2-oxobutanoate-forming), EC 4.3.1.19
   NH4(+) + 2-oxobutanoate ⇌ L-threonine zwitterion  (intracellular)
   Genes: BACAU_1997

18. L-Valine:pyruvate aminotransferase, EC 2.6.1.66
   3-methyl-2-oxobutanoate + L-alanine zwitterion ⇌ L-valine zwitterion + pyruvate  (intracellular)
   Genes: BACAU_0218 or BACAU_2249 or BACAU_3596

19. pyruvate:2-oxobutanoate acetaldehydetransferase (decarboxylating), EC 2.2.1.6, 4.1.3.18
   H(+) + 2-oxobutanoate + pyruvate ⇌ (S)-2-hydroxy-2-ethyl-3-oxobutanoate + CO(2)  (intracellular)
   Genes: BACAU_2553 or BACAU_2554 or BACAU_3348

20. (S)-2-Aceto-2-hydroxybutanoate:NADP+ oxidoreductase (isomerizing), EC 1.1.1.86, 5.4.99.3
   (S)-2-hydroxy-2-ethyl-3-oxobutanoate ⇌ (R)-3-hydroxy-3-methyl-2-oxopentanoate  (intracellular)
   Genes: BACAU_2552

21. pyruvate:pyruvate acetaldehydetransferase (decarboxylating), EC 2.2.1.6, 4.1.3.18
   H(+) + 2 pyruvate ⇌ CO(2) + 2-acetyllactate  (intracellular)
   Genes: BACAU_2553 or BACAU_2554 or BACAU_3348

22. 2-Acetolactate methylmutase, EC 1.1.1.86, 5.4.99.3
   3-hydroxy-3-methyl-2-oxobutanoate ⇌ 2-acetyllactate  (intracellular)
   Genes: BACAU_2552

23. R01652, EC 1.1.1.85
   H(+) + (2S)-2-isopropyl-3-oxosuccinate(2-) ⇌ CO(2) + 4-methyl-2-oxopentanoate  (intracellular)
   Genes: BACAU_2550

24. (R)-2-Methylmalate hydro-lyase, EC 4.2.1.35
   H2O + citraconate(2-) ⇌ D-citramalate(2-)  (intracellular)
   Genes: BACAU_2548 or BACAU_2549

Genes: BACAU_1997, BACAU_2249, BACAU_0218, BACAU_3596, BACAU_2548, BACAU_2549, BACAU_2550, BACAU_2552, BACAU_2551, BACAU_2007, BACAU_2553, BACAU_2554, BACAU_3348